AGORA2 Escherichia coli M718: Inositol phosphate metabolism
Organism: Escherichia coli M718
8 reactions and 8 genes.

1. 1-Phosphatidyl-1D-Myo-Inositol-3, 4-Bisphosphate 4-Phosphohydrolase (HMR_6549), EC 3.1.3.66
   H2O + 1-phosphatidyl-1D-myo-inositol 3,4-bisphosphate(5-) => 1-phosphatidyl-1D-myo-inositol 3-phosphate(3-) + phosphate  (cytosol)
   Genes: ECJG_RS00525

2. Inositol-1, 4, 5-Trisphosphate 3-Kinase (MI145PK)
   ATP + 1D-myo-inositol 1,4,5-trisphosphate(6-) => ADP + H+ + 1D-myo-inositol 1,3,4,5-tetrakisphosphate(8-)  (cytosol)
   Genes: WP_000570541.1 or ECJG_RS18945

3. Myo-Inositol 1-Phosphatase (MI1PP), EC 3.1.3.25
   H2O + 1D-myo-inositol 1-phosphate(2-) => myo-inositol + phosphate  (cytosol)
   Genes: ECJG_RS10040

4. Inositol-3, 4-Bisphosphate 4-Phosphatase (MI34PP), EC 3.1.3.66
   H2O + 1D-myo-Inositol 3,4-bisphosphate => 1D-myo-inositol 3-phosphate(2-) + phosphate  (cytosol)
   Genes: ECJG_RS00525

5. Myo-Inositol 3-Phosphatase (MI3PP), EC 3.1.3.25
   H2O + 1D-myo-inositol 3-phosphate(2-) => myo-inositol + phosphate  (cytosol)
   Genes: ECJG_RS10040

6. Myo-Inositol 4-Phosphatase (MI4PP), EC 3.1.3.25
   H2O + 1D-myo-inositol 4-phosphate(2-) => myo-inositol + phosphate  (cytosol)
   Genes: ECJG_RS10040

7. myo-Inositol-hexakisphosphate 6-phosphohydrolase (MINOHPPH)
   H2O + myo-inositol hexakisphosphate(12-) <=> myo-inositol 1,3,4,5,6-pentakisphosphate(10-) + phosphate  (cytosol)
   Genes: ECJG_RS23725 or WP_001132955.1

8. ATP:1-phosphatidyl-1D-myo-inositol-4-phosphate 5-phosphotransferase (PMIPPT)
   ATP + 1-phosphatidyl-1D-myo-inositol 4-phosphate(3-) <=> ADP + H+ + phosphatidylinositol 4,5-bisphosphate  (cytosol)
   Genes: WP_000818618.1 or WP_000193393.1

Genes: ECJG_RS00525, WP_000570541.1, ECJG_RS18945, ECJG_RS10040, ECJG_RS23725, WP_001132955.1, WP_000818618.1, WP_000193393.1